# Sulfur cycle - Campylobacter jejuni subsp. jejuni 81-176
KEGG pathway cjj01320
Organism: Campylobacter jejuni subsp. jejuni 81-176 (Prokaryotes > Bacteria > Campylobacterota > Campylobacter)
The steps and any description are KEGG's general ones. This genome's genes are matched to them by orthology.
Class: Pathway map

[Reactions]
* Sulfate => Adenylyl sulfate. ATP + Sulfate <=> Diphosphate + Adenylyl sulfate (R00529, EC 2.7.7.4). Catalysed by sulfate adenylyltransferase: CJJ81176_1596.
* Thiosulfate => Tetrathionate. 2 Thiosulfate + 2 Ferricytochrome c <=> Tetrathionate + 2 Ferrocytochrome c (R00029, EC 1.8.2.2). Catalysed by thiosulfate dehydrogenase: CJJ81176_0885.
* Hydrogen sulfide => L-Cysteine. O-Acetyl-L-serine + Hydrogen sulfide <=> L-Cysteine + Acetate (R00897, EC 2.5.1.47). Catalysed by cysteine synthase: cysK (CJJ81176_0920).

[Modules complete in this genome]
* Cysteine biosynthesis, serine => cysteine (M00021)
